One subsystem of Path2Models BMID000000140840, a genome-scale metabolic model of Helicobacter pylori (strain G27): 1 reaction and 3 genes.
The model assigns no subsystems; reactions are grouped by the KEGG pathway of their KEGG reaction, so a group may be only a fragment of its pathway. Arrows are two-way because the pipeline did not curate directions.

1. (1S,2R)-1-C-(indol-3-yl)glycerol 3-phosphate D-glyceraldehyde-3-phosphate-lyase, EC 4.1.2.8, 4.2.1.20
   indole + D-glyceraldehyde 3-phosphate <=> (1S,2R)-1-C-(indol-3-yl)glycerol 3-phosphate(2-)  (intracellular)
   Genes: HPG27_1223 or MetaCyc_GC38_1262_MONOMER or MetaCyc_GC38_1263_MONOMER

Subsystem: Benzoxazinoid biosynthesis